One subsystem of 1165092.0 (lanl/friendlyNets), a genome-scale metabolic model of Lachnospiraceae bacterium JC7: 3 reactions and 3 genes.
The model file names no subsystems; reactions are grouped by the subsystem or pathway that their identifiers have in BiGG, VMH, KEGG or MetaCyc, so a group may be only a fragment of its pathway.

1. galactarate hydro-lyase (5-dehydro-4-deoxy-D-glucarate-forming), EC 4.2.1.42
   D-Mucic acid -> 5-Dehydro-4-deoxy-D-glucarate + H2O  (cytosol)
   Genes: ETP72595.1

2. D-glucarate hydro-lyase, EC 4.2.1.40
   D-Glucarate -> 2-Dehydro-3-deoxy-D-glucarate + H2O  (cytosol)
   Genes: ETP72589.1 or ETP72590.1

3. D-Glucarate hydro-lyase, EC 4.2.1.40
   D-Glucarate -> H2O + 5-Dehydro-4-deoxy-D-glucarate  (cytosol)
   Genes: ETP72589.1 or ETP72590.1

Subsystem: Ascorbate and aldarate metabolism